De Novo Triacylglycerol Biosynthesis TG(18:1(9Z)/18:1(11Z)/22:4(7Z,10Z,13Z,16Z)) (SMP0155110)

Organism: Bos taurus
Category: Metabolite Pathway / Metabolic
Propagated by homology from SMP0022287

Summary
A triglyceride (TG, triacylglycerol, TAG, or triacylglyceride) is an ester derived from glycerol and three fatty acids. Triglycerides are the main constituents of body fat in humans and other animals, as well as vegetable fat. They are also present in the blood to enable the bidirectional transference of adipose fat and blood glucose from the liver, and are a major component of human skin oils. (Wikipedia) De novo biosynthesis of triglycerides is also known as the phosphatidic acid pathway, and it is mainly associated with the liver and adipose tissue. All membrane-localized enzymes are coloured dark green in the image. First, dihydroxyacetone phosphate (or glycerone phosphate) from glycolysis is used by the cytosolic enzyme glycerol-3-phosphate dehydrogenase [NAD(+)] to synthesize sn-glycerol 3-phosphate. Second, the mitochondrial outer membrane enzyme glycerol-3-phosphate acyltransferase esterifies an acyl-group to the sn-1 position of sn-glycerol 3-phosphate to form 1-acyl-sn-glycerol 3-phosphate (lysophosphatidic acid or LPA). The next three steps are localized to the endoplasmic reticulum membrane. The enzyme 1-acyl-sn-glycerol-3-phosphate acyltransferase converts LPA into phosphatidic acid (1,2-diacyl-sn-glycerol 3-phosphate) by esterifying an acyl-group to the sn-2 position of the glycerol backbone. Next, magnesium-dependent phosphatidate phosphatase catalyzes the conversion of phosphatidic acid into diacylglycerol. Last, the enzyme diacylglycerol O-acyltransferase synthesizes triacylglycerol from diacylglycerol and a fatty acyl-CoA.

Reactions among these elements
1. Dihydroxyacetone phosphate + NADH => Glycerol 3-phosphate + NAD; enzyme: Glycerol-3-phosphate dehydrogenase [NAD(+)], cytoplasmic (GPD1)
2. Oleoyl-CoA + Glycerol 3-phosphate => Coenzyme A + LysoPA(18:1(9Z)/0:0); enzyme: Glycerol-3-phosphate acyltransferase (GNPAT), glycerol-3-phosphate acyltransferase
3. LysoPA(18:1(9Z)/0:0) + cis-Vaccenoyl-CoA => Coenzyme A + PA(18:1(9Z)/18:1(11Z)); enzyme: 1-Acyl-sn-glycerol-3-phosphate acyltransferase
4. PA(18:1(9Z)/18:1(11Z)) + Water => DG(18:1(9Z)/18:1(11Z)/0:0) + Phosphate; enzyme: Phosphatidate phosphatase
5. DG(18:1(9Z)/18:1(11Z)/0:0) + Adrenoyl-CoA => TG(18:1(9Z)/18:1(11Z)/22:4(7Z,10Z,13Z,16Z)) + Coenzyme A; enzyme: Diacylglycerol O-acyltransferase

Proteins
Glycerol-3-phosphate dehydrogenase [NAD(+)], cytoplasmic (GPD1, Q5EA88)

Metabolites
Adrenoyl-CoA; cis-Vaccenoyl-CoA; Coenzyme A; DG(18:1(9Z)/18:1(11Z)/0:0); Dihydroxyacetone phosphate; Glycerol 3-phosphate; Hydrogen Ion; LysoPA(18:1(9Z)/0:0); NAD; NADH; Oleoyl-CoA; PA(18:1(9Z)/18:1(11Z)); Phosphate; TG(18:1(9Z)/18:1(11Z)/22:4(7Z,10Z,13Z,16Z)); Water

References
PMID 16305752, PMID 16276094, PMID 11860120, PMID 19393038, PMID 11827942, PMID 12077321